genericHuman2 (SysBioChalmers/LiverCellMetabolismSimulation): Ascorbate and aldarate metabolism
Organism: Homo sapiens
15 reactions and 9 genes.

1. HMR_6405, EC 3.1.1.13
   H2O + lipoyllysine -> lipoic acid + lysine  (cytosol)
   Genes: LIPA or CEL Closed in the default model.

2. HMR_6394, EC 1.8.5.-
   ascorbate + lipoic acid <-> dehydroascorbic acid + dihydrolipoate  (cytosol)

3. HMR_6393
   dehydroascorbic acid + H2O <-> hydroxide + monodehydroascorbate  (cytosol)

4. HMR_6396
   dehydroascorbic acid + H+ + NADPH -> ascorbate + NADP+  (cytosol)
   Genes: GLRX2 or GLRX

5. HMR_8619
   ascorbate + 2 H+ + 2 O2- -> dehydroascorbic acid + 2 H2O2  (cytosol)

6. HMR_8620
   dehydroascorbic acid + 2 GSH -> ascorbate + GSSG  (cytosol)

7. HMR_8621
   dehydroascorbic acid + H2O -> 2,3-diketo-L-gulonate  (cytosol)

8. HMR_8622
   2,3-diketo-L-gulonate + H2O -> CO2 + L-lyxonate  (cytosol)

9. HMR_8623
   2,3-diketo-L-gulonate + H2O -> CO2 + L-xylonate  (cytosol)

10. HMR_8624
   2,3-diketo-L-gulonate + H2O2 -> oxalate + threonate  (cytosol)

11. HMR_8625
   2,3-diketo-L-gulonate + H2O -> L-erythrulose + oxalate  (cytosol)

12. HMR_8345
   D-glucurono-6,3-lactone + H2O <-> glucuronate  (endoplasmic reticulum)

13. HMR_8346
   H2O + L-gulono-1,4-lactone <-> L-gulonate  (endoplasmic reticulum)

14. HMR_8348
   D-glucurono-6,3-lactone + H+ + NADPH <-> L-gulono-1,4-lactone + NADP+  (cytosol)

15. HMR_8349, EC 1.2.1.3
   D-glucurono-6,3-lactone + 2 H2O + NAD+ -> D-glucarate + H+ + NADH  (cytosol)
   Genes: ALDH3A2 or ALDH2 or ALDH1B1 or ALDH9A1 or ALDH7A1 Closed in the default model.

Genes: GLRX2, GLRX, LIPA, CEL, ALDH3A2, ALDH2, ALDH1B1, ALDH9A1, ALDH7A1